Folate biosynthesis in an organism or community that the file does not name
Subsystem of bin_29_2_acIII (celawson87/reverseEcology), a genome-scale metabolic model of an organism or community that the file does not name. It holds 12 reactions and 8 genes.
The model file names no subsystems; reactions are grouped by the subsystem or pathway that their identifiers have in BiGG, VMH, KEGG or MetaCyc, so a group may be only a fragment of its pathway.

- H2O + GTP => Formamidopyrimidine nucleoside triphosphate in the cytosol. GTP 7,8-8,9-dihydrolase (EC 3.5.4.16), encoded by bin_29_2_acIII_CDS_2901.
- H2O + Formamidopyrimidine nucleoside triphosphate <=> Formate + H+ + 2,5-Diaminopyrimidine nucleoside triphosphate in the cytosol. Formamidopyrimidine nucleoside triphosphate 7,8-8,9-dihydrolase (EC 3.5.4.16), encoded by bin_29_2_acIII_CDS_2901.
- 2,5-Diaminopyrimidine nucleoside triphosphate <=> 2,5-Diamino-6-(5'-triphosphoryl-3',4'-trihydroxy-2'-oxopentyl)- amino-4-oxopyrimidine in the cytosol. GTP 7,8-8,9-dihydrolase (EC 3.5.4.16), encoded by bin_29_2_acIII_CDS_2901.
- 2,5-Diamino-6-(5'-triphosphoryl-3',4'-trihydroxy-2'-oxopentyl)- amino-4-oxopyrimidine => H2O + 7,8-Dihydroneopterin 3'-triphosphate in the cytosol. 2-Amino-4-hydroxy-6-(erythro-1,2,3-trihydroxypropyl) (EC 3.5.4.16), encoded by bin_29_2_acIII_CDS_2901.
- Dihydroneopterin <=> 6-hydroxymethyl dihydropterin + Glycolaldehyde in the cytosol. 2-Amino-4-hydroxy-6-(D-erythro-1,2,3-trihydroxypropyl)-7,8- (EC 4.1.2.25), encoded by bin_29_2_acIII_CDS_2899.
- ABEE + 6-hydroxymethyl dihydropterin <=> H2O + Dihydropteroate in the cytosol. 2-Amino-4-hydroxy-6-hydroxymethyl-7,8-dihydropteridine:4- (EC 2.5.1.15), encoded by bin_29_2_acIII_CDS_2900.
- L-Glutamate + ATP + Dihydropteroate => H+ + Phosphate + ADP + Dihydrofolate in the cytosol. 7,8-dihydropteroate:L-glutamate ligase (ADP-forming) (EC 6.3.2.12, 6.3.2.17), encoded by bin_29_2_acIII_CDS_4176 and bin_29_2_acIII_CDS_4176.
- ATP + 6-hydroxymethyl dihydropterin <=> AMP + 2-Amino-4-hydroxy-6-hydroxymethyl-7-8-dihydropteridinediphosphate in the cytosol. ATP:2-amino-4-hydroxy-6-hydroxymethyl-7,8-dihydropteridine (EC 2.7.6.3), encoded by bin_29_2_acIII_CDS_2898.
- ABEE + 2-Amino-4-hydroxy-6-hydroxymethyl-7-8-dihydropteridinediphosphate => PPi + Dihydropteroate in the cytosol. 2-Amino-4-hydroxy-6-hydroxymethyl-7,8-dihydropteridine- (EC 2.5.1.15), encoded by bin_29_2_acIII_CDS_2900.
- L-Glutamine + Chorismate <=> ADC + L-Glutamate in the cytosol. chorismate:L-glutamine aminotransferase (EC 2.6.1.85), encoded by bin_29_2_acIII_CDS_2562 or bin_29_2_acIII_CDS_3100 or bin_29_2_acIII_CDS_3100.
- Tetrahydrofolate + L-Glutamate + ATP => H+ + Phosphate + ADP + THF-L-glutamate in the cytosol. Tetrahydrofolate:L-glutamate gamma-ligase (ADP-forming) (EC 6.3.2.17), encoded by bin_29_2_acIII_CDS_4176 and bin_29_2_acIII_CDS_4176.
- ADC => ABEE + H+ + Pyruvate in the cytosol. 4-amino-4-deoxychorismate pyruvate-lyase (EC 4.1.3.38), encoded by bin_29_2_acIII_CDS_2878.

Genes: bin_29_2_acIII_CDS_2901, bin_29_2_acIII_CDS_2878, bin_29_2_acIII_CDS_4176, bin_29_2_acIII_CDS_2900, bin_29_2_acIII_CDS_2899, bin_29_2_acIII_CDS_2898, bin_29_2_acIII_CDS_2562, bin_29_2_acIII_CDS_3100